Pathway: Alanine, aspartate and glutamate metabolism - Mycobacterium tuberculosis variant bovis BCG Korea 1168P
KEGG pathway mbk00250
Organism: Mycobacterium tuberculosis variant bovis BCG Korea 1168P (Prokaryotes > Bacteria > Actinomycetota > Mycobacterium)
Derived from the reference map by orthology, which does not show that the pathway is active here.
Class: Metabolism > Amino acid metabolism

GABA (gamma-Aminobutyrate) shunt (module M00027, complete in this genome)
(1) L-Glutamate => 4-Aminobutanoate. L-Glutamate <=> 4-Aminobutanoate + CO2 (R00261, EC 4.1.1.15). Catalysed by glutamate decarboxylase: K60_035680.
(2) 4-Aminobutanoate <=> Succinate semialdehyde. 4-Aminobutanoate + 2-Oxoglutarate <=> Succinate semialdehyde + L-Glutamate (R01648, EC 2.6.1.19). Catalysed by 4-aminobutyrate aminotransferase / (S)-3-amino-2-methylpropionate transaminase / 5-aminovalerate transaminase: K60_026920.
(3) Succinate semialdehyde => Succinate. Succinate semialdehyde + NAD+ + H2O <=> Succinate + NADH + H+ (R00713, EC 1.2.1.16). Catalysed by succinate-semialdehyde dehydrogenase / glutarate-semialdehyde dehydrogenase: K60_002550, K60_018190. Alternatively: Succinate semialdehyde + NADP+ + H2O <=> Succinate + NADPH + H+ (R00714, EC 1.2.1.16, 1.2.1.79). Catalysed by succinate-semialdehyde dehydrogenase / glutarate-semialdehyde dehydrogenase: K60_002550, K60_018190.

Further reactions
  L-Glutamate <=> Ammonia + 2-Oxoglutarate. L-Glutamate + NAD+ + H2O <=> 2-Oxoglutarate + Ammonia + NADH + H+ (R00243, EC 1.4.1.2). Catalysed by glutamate dehydrogenase: K60_025720.
  L-Glutamate <=> Ammonia + 2-Oxoglutarate. L-Glutamate + NADP+ + H2O <=> 2-Oxoglutarate + Ammonia + NADPH + H+ (R00248, EC 1.4.1.13). Catalysed by glutamate synthase (NADPH) large chain: K60_040090; glutamate synthase (NADPH) small chain: K60_040080.
  L-Glutamine + 2-Oxoglutarate => L-Glutamate. 2 L-Glutamate + NADP+ <=> L-Glutamine + 2-Oxoglutarate + NADPH + H+ (R00114, EC 1.4.1.13). Catalysed by glutamate synthase (NADPH) large chain: K60_040090; glutamate synthase (NADPH) small chain: K60_040080.
  L-Glutamate => L-Glutamine. ATP + L-Glutamate + Ammonia <=> ADP + Orthophosphate + L-Glutamine (R00253, EC 6.3.1.2). Catalysed by glutamine synthetase: K60_019670, K60_029610, K60_023030, K60_023050.
  L-Glutamine => Ammonia + L-Glutamate. L-Glutamine + H2O <=> L-Glutamate + Ammonia (R00256, EC 3.5.1.2, 6.3.5.5). Catalysed by carbamoyl-phosphate synthase large subunit: K60_014860; carbamoyl-phosphate synthase small subunit: K60_014850; phosphoribosylformylglycinamidine synthase subunit PurQ / glutaminase: K60_008430.
  L-Glutamine => Carbamoyl phosphate. 2 ATP + L-Glutamine + HCO3- + H2O <=> 2 ADP + Orthophosphate + L-Glutamate + Carbamoyl phosphate (R00575, EC 6.3.5.5). Catalysed by carbamoyl-phosphate synthase large subunit: K60_014860; carbamoyl-phosphate synthase small subunit: K60_014850.
  L-Glutamine => D-Glucosamine 6-phosphate. L-Glutamine + D-Fructose 6-phosphate <=> L-Glutamate + D-Glucosamine 6-phosphate (R00768, EC 2.6.1.16). Catalysed by glutamine---fructose-6-phosphate transaminase (isomerizing): K60_035730.
  L-Glutamine => 5-Phosphoribosylamine. 5-Phosphoribosylamine + Diphosphate + L-Glutamate <=> L-Glutamine + 5-Phospho-alpha-D-ribose 1-diphosphate + H2O (R01072, EC 2.4.2.14). Catalysed by amidophosphoribosyltransferase: K60_008620.
  (S)-1-Pyrroline-5-carboxylate <=> L-Glutamate. (S)-1-Pyrroline-5-carboxylate + NAD+ + 2 H2O <=> L-Glutamate + NADH + H+ (R00707, EC 1.2.1.88). Catalysed by 1-pyrroline-5-carboxylate dehydrogenase: K60_012790.
  (S)-1-Pyrroline-5-carboxylate <=> L-Glutamate. (S)-1-Pyrroline-5-carboxylate + NADP+ + 2 H2O <=> L-Glutamate + NADPH + H+ (R00708, EC 1.2.1.88). Catalysed by 1-pyrroline-5-carboxylate dehydrogenase: K60_012790.
  L-Alanine <=> Pyruvate. L-Alanine + 2-Oxoglutarate <=> Pyruvate + L-Glutamate (R00258, EC 2.6.1.2). Catalysed by alanine-synthesizing transaminase: K60_003570.
  Pyruvate => L-Alanine. L-Alanine + NAD+ + H2O <=> Pyruvate + Ammonia + NADH + H+ (R00396, EC 1.4.1.1). Catalysed by alanine dehydrogenase: K60_028770.
  L-Aspartate => Oxaloacetate. L-Aspartate + H2O + Oxygen <=> Oxaloacetate + Ammonia + Hydrogen peroxide (R00357, EC 1.4.3.16). Catalysed by L-aspartate oxidase: K60_016780.
  L-Asparagine => L-Aspartate. L-Asparagine + H2O <=> L-Aspartate + Ammonia (R00485, EC 3.5.1.1). Catalysed by L-asparaginase: K60_016370.
  L-Aspartate <=> L-Asparagine. ATP + L-Aspartate + L-Glutamine + H2O <=> AMP + Diphosphate + L-Asparagine + L-Glutamate (R00578, EC 6.3.5.4). Catalysed by asparagine synthase (glutamine-hydrolysing): K60_022830.
  L-Aspartate => N6-(1,2-Dicarboxyethyl)-AMP. GTP + IMP + L-Aspartate <=> GDP + Orthophosphate + N6-(1,2-Dicarboxyethyl)-AMP (R01135, EC 6.3.4.4). Catalysed by adenylosuccinate synthase: K60_003770.
  N6-(1,2-Dicarboxyethyl)-AMP => Fumarate. N6-(1,2-Dicarboxyethyl)-AMP <=> Fumarate + AMP (R01083, EC 4.3.2.2). Catalysed by adenylosuccinate lyase: K60_008300.
  L-Aspartate => N-Carbamoyl-L-aspartate. Carbamoyl phosphate + L-Aspartate <=> Orthophosphate + N-Carbamoyl-L-aspartate (R01397, EC 2.1.3.2). Catalysed by aspartate carbamoyltransferase catalytic subunit: K60_014820.
  L-Aspartate => N-(L-Arginino)succinate. ATP + L-Citrulline + L-Aspartate <=> AMP + Diphosphate + N-(L-Arginino)succinate (R01954, EC 6.3.4.5). Catalysed by argininosuccinate synthase: K60_017430.
  N-(L-Arginino)succinate => Fumarate. N-(L-Arginino)succinate <=> Fumarate + L-Arginine (R01086, EC 4.3.2.1). Catalysed by argininosuccinate lyase: K60_017440.

Compounds on the reference map, across all species
Ammonia; Pyruvate; L-Glutamate; 2-Oxoglutarate; Oxaloacetate; L-Alanine; Succinate; L-Aspartate; L-Glutamine; Fumarate; L-Asparagine; Citrate; Carbamoyl phosphate; Succinate semialdehyde; 4-Aminobutanoate; D-Glucosamine 6-phosphate; D-Aspartate; N-Carbamoyl-L-aspartate; 2-Oxoglutaramate; N-Acetyl-L-aspartate; 2-Oxosuccinamate; 5-Phosphoribosylamine; N-(L-Arginino)succinate; N6-(1,2-Dicarboxyethyl)-AMP; (S)-1-Pyrroline-5-carboxylate; N-Acetylaspartylglutamate; beta-Citryl-L-glutamate; N-Acetylaspartylglutamylglutamate

Modules complete in this genome
  GABA (gamma-Aminobutyrate) shunt (M00027)

Related pathways
  Glycolysis / Gluconeogenesis; Citrate cycle (TCA cycle); Arginine biosynthesis; Purine metabolism; Pyrimidine metabolism; Glycine, serine and threonine metabolism; Monobactam biosynthesis; Lysine biosynthesis; Arginine and proline metabolism; Histidine metabolism; beta-Alanine metabolism; Cyanoamino acid metabolism; D-Amino acid metabolism; Glutathione metabolism; Amino sugar and nucleotide sugar metabolism; Pyruvate metabolism; Glyoxylate and dicarboxylate metabolism; Butanoate metabolism; C5-Branched dibasic acid metabolism; Nicotinate and nicotinamide metabolism; Pantothenate and CoA biosynthesis; Porphyrin metabolism; Nitrogen metabolism
